A KEGG organism pathway
Organism: Anaplasma ovis (Prokaryotes > Bacteria > Alphaproteobacteria > Anaplasma)
The steps and any description are KEGG's general ones. This genome's genes are matched to them by orthology.

Reaction sequence 1 (genes listed for only part of it)
(1) GTP <=> 2,5-Diamino-6-(5-phospho-D-ribosylamino)pyrimidin-4(3H)-one. GTP + 4 H2O <=> Formate + 2,5-Diamino-6-(5-phospho-D-ribosylamino)pyrimidin-4(3H)-one + 2 Orthophosphate (R00425, EC 3.5.4.25). Catalysed by GTP cyclohydrolase II: AOV_04605.
(2) 2,5-Diamino-6-(5-phospho-D-ribosylamino)pyrimidin-4(3H)-one <=> 5-Amino-6-(5'-phosphoribosylamino)uracil. 2,5-Diamino-6-(5-phospho-D-ribosylamino)pyrimidin-4(3H)-one + H2O <=> 5-Amino-6-(5'-phosphoribosylamino)uracil + Ammonia (R03459, EC 3.5.4.26). Catalysed by diaminohydroxyphosphoribosylaminopyrimidine deaminase / 5-amino-6-(5-phosphoribosylamino)uracil reductase: ribD (AOV_04350).
(3) 5-Amino-6-(5'-phosphoribosylamino)uracil <=> 5-Amino-6-(5'-phospho-D-ribitylamino)uracil. 5-Amino-6-(5'-phospho-D-ribitylamino)uracil + NADP+ <=> 5-Amino-6-(5'-phosphoribosylamino)uracil + NADPH + H+ (R03458, EC 1.1.1.193). Catalysed by diaminohydroxyphosphoribosylaminopyrimidine deaminase / 5-amino-6-(5-phosphoribosylamino)uracil reductase: ribD.
(4) 5-Amino-6-(5'-phospho-D-ribitylamino)uracil <=> 5-Amino-6-(1-D-ribitylamino)uracil. Reaction R07280. No gene is listed for this step.
(5) New starting compound: D-Ribulose 5-phosphate <=> L-3,4-Dihydroxybutan-2-one 4-phosphate. D-Ribulose 5-phosphate <=> L-3,4-Dihydroxybutan-2-one 4-phosphate + Formate (R07281, EC 4.1.99.12). Catalysed by 3,4-dihydroxy 2-butanone 4-phosphate synthase: AOV_05175.
(6) 5-Amino-6-(1-D-ribitylamino)uracil + L-3,4-Dihydroxybutan-2-one 4-phosphate <=> 6,7-Dimethyl-8-(D-ribityl)lumazine. 5-Amino-6-(1-D-ribitylamino)uracil + L-3,4-Dihydroxybutan-2-one 4-phosphate <=> 6,7-Dimethyl-8-(D-ribityl)lumazine + 2 H2O + Orthophosphate (R04457, EC 2.5.1.78). Catalysed by 6,7-dimethyl-8-ribityllumazine synthase: AOV_01555.
(7) 6,7-Dimethyl-8-(D-ribityl)lumazine <=> Riboflavin. 2 6,7-Dimethyl-8-(D-ribityl)lumazine <=> Riboflavin + 5-Amino-6-(1-D-ribitylamino)uracil (R00066, EC 2.5.1.9). Catalysed by riboflavin synthase: ribA (AOV_00275).
(8) Riboflavin <=> FMN. ATP + Riboflavin <=> ADP + FMN (R00549, EC 2.7.1.26). Catalysed by riboflavin kinase / FMN adenylyltransferase: AOV_04050.
(9) FMN <=> FAD. ATP + FMN <=> Diphosphate + FAD (R00161, EC 2.7.7.2). Catalysed by riboflavin kinase / FMN adenylyltransferase: AOV_04050.

Reaction sequence 2 (genes listed for only part of it)
(1) Chorismate <=> 4-Hydroxybenzoate. Reaction R01302. No gene is listed for this step.
(2) 4-Hydroxybenzoate + all-trans-Polyprenyl diphosphate <=> 4-Hydroxy-3-polyprenylbenzoate. all-trans-Polyprenyl diphosphate + 4-Hydroxybenzoate <=> 4-Hydroxy-3-polyprenylbenzoate + Diphosphate (R05000, EC 2.5.1.39). Catalysed by 4-hydroxybenzoate polyprenyltransferase: ubiA (AOV_03170).
(3) 4-Hydroxy-3-polyprenylbenzoate <=> 2-Polyprenylphenol. 2-Polyprenylphenol + CO2 <=> 4-Hydroxy-3-polyprenylbenzoate (R04985, EC 4.1.1.98). Catalysed by 4-hydroxy-3-polyprenylbenzoate decarboxylase: AOV_04850; flavin prenyltransferase: AOV_02295.
(4) 2-Polyprenylphenol <=> 2-Polyprenyl-6-hydroxyphenol. Reaction R08768. No gene is listed for this step.
(5) 2-Polyprenyl-6-hydroxyphenol <=> 2-Polyprenyl-6-methoxyphenol. 2-Polyprenyl-6-hydroxyphenol + S-Adenosyl-L-methionine <=> 2-Polyprenyl-6-methoxyphenol + S-Adenosyl-L-homocysteine (R08769, EC 2.1.1.222). Catalysed by 2-polyprenyl-6-hydroxyphenyl methylase / 3-demethylubiquinone-9 3-methyltransferase: ubiG (AOV_01990).
(6) 2-Polyprenyl-6-methoxyphenol <=> 2-Methoxy-6-all-trans-polyprenyl-1,4-benzoquinol. 2-Polyprenyl-6-methoxyphenol + Oxygen <=> 2-Methoxy-6-all-trans-polyprenyl-1,4-benzoquinol + H2O (R12658, EC 1.14.13.-). Catalysed by 2-octaprenyl-6-methoxyphenol hydroxylase: ubiH (AOV_04720).
(7) 2-Methoxy-6-all-trans-polyprenyl-1,4-benzoquinol <=> 5-Methoxy-2-methyl-3-(all-trans-polyprenyl)benzene-1,4-diol. S-Adenosyl-L-methionine + 2-Methoxy-6-all-trans-polyprenyl-1,4-benzoquinol <=> S-Adenosyl-L-homocysteine + 5-Methoxy-2-methyl-3-(all-trans-polyprenyl)benzene-1,4-diol (R09737, EC 2.1.1.201). Catalysed by demethylmenaquinone methyltransferase / 2-methoxy-6-polyprenyl-1,4-benzoquinol methylase: ubiE (AOV_03685).
(8) 5-Methoxy-2-methyl-3-(all-trans-polyprenyl)benzene-1,4-diol <=> 3-Demethylubiquinol. 5-Methoxy-2-methyl-3-(all-trans-polyprenyl)benzene-1,4-diol + Reduced acceptor + Oxygen <=> 3-Demethylubiquinol + Acceptor + H2O (R12067, EC 1.14.99.60). Catalysed by 3-demethoxyubiquinol 3-hydroxylase: cog7 (AOV_01150).
(9) 3-Demethylubiquinol <=> Ubiquinol. S-Adenosyl-L-methionine + 3-Demethylubiquinol <=> S-Adenosyl-L-homocysteine + Ubiquinol (R12657, EC 2.1.1.64). Catalysed by 2-polyprenyl-6-hydroxyphenyl methylase / 3-demethylubiquinone-9 3-methyltransferase: ubiG.

Reaction sequence 3 (genes listed for only part of it)
(1) L-Glutamate <=> L-Glutamyl-tRNA(Glu). tRNA(Glu) + L-Glutamate + ATP <=> L-Glutamyl-tRNA(Glu) + Diphosphate + AMP (R05578, EC 6.1.1.17). Catalysed by glutamyl-tRNA synthetase: gltX (AOV_02765), AOV_03965.
(2) L-Glutamyl-tRNA(Glu) <=> (S)-4-Amino-5-oxopentanoate. Reaction R04109. No gene is listed for this step.
(3) (S)-4-Amino-5-oxopentanoate <=> 5-Aminolevulinate. Reaction R02272. No gene is listed for this step.
(4) 5-Aminolevulinate <=> Porphobilinogen. 2 5-Aminolevulinate <=> Porphobilinogen + 2 H2O (R00036, EC 4.2.1.24). Catalysed by porphobilinogen synthase: AOV_01375.
(5) Porphobilinogen <=> Hydroxymethylbilane. 4 Porphobilinogen + H2O <=> Hydroxymethylbilane + 4 Ammonia (R00084, EC 2.5.1.61). Catalysed by hydroxymethylbilane synthase: AOV_02515.
(6) Hydroxymethylbilane <=> Uroporphyrinogen III. Hydroxymethylbilane <=> Uroporphyrinogen III + H2O (R03165, EC 4.2.1.75). Catalysed by uroporphyrinogen-III synthase: AOV_02985.
(7) Uroporphyrinogen III <=> Coproporphyrinogen III. Uroporphyrinogen III <=> Coproporphyrinogen III + 4 CO2 (R03197, EC 4.1.1.37). Catalysed by uroporphyrinogen decarboxylase: hemE (AOV_04670).
(8) Coproporphyrinogen III <=> Protoporphyrinogen IX. Coproporphyrinogen III + Oxygen <=> Protoporphyrinogen IX + 2 CO2 + 2 H2O (R03220, EC 1.3.3.3). Catalysed by coproporphyrinogen III oxidase: AOV_02695.
(9) Protoporphyrinogen IX => Protoporphyrin. Protoporphyrinogen IX + 3 Acceptor <=> Protoporphyrin + 3 Reduced acceptor (R12605, EC 1.3.99.-). Catalysed by protoporphyrinogen IX oxidase: AOV_04455.
(10) Protoporphyrin <=> Heme. Protoporphyrin + Fe2+ <=> Heme + 2 H+ (R00310, EC 4.98.1.1). Catalysed by protoporphyrin/coproporphyrin ferrochelatase: hemH (AOV_03395).

Reaction sequence 4 (genes listed for only part of it)
(1) L-Aspartate <=> 4-Phospho-L-aspartate. ATP + L-Aspartate <=> ADP + 4-Phospho-L-aspartate (R00480, EC 2.7.2.4). Catalysed by aspartate kinase: lysC (AOV_03695).
(2) 4-Phospho-L-aspartate <=> L-Aspartate 4-semialdehyde. L-Aspartate 4-semialdehyde + Orthophosphate + NADP+ <=> 4-Phospho-L-aspartate + NADPH + H+ (R02291, EC 1.2.1.11). Catalysed by aspartate-semialdehyde dehydrogenase: AOV_04770.
(3) L-Aspartate 4-semialdehyde <=> (2S,4S)-4-Hydroxy-2,3,4,5-tetrahydrodipicolinate. L-Aspartate 4-semialdehyde + Pyruvate <=> (2S,4S)-4-Hydroxy-2,3,4,5-tetrahydrodipicolinate + H2O (R10147, EC 4.3.3.7). Catalysed by 4-hydroxy-tetrahydrodipicolinate synthase: dapA (AOV_01345).
(4) (2S,4S)-4-Hydroxy-2,3,4,5-tetrahydrodipicolinate <=> 2,3,4,5-Tetrahydrodipicolinate. 2,3,4,5-Tetrahydrodipicolinate + NAD+ + H2O <=> (2S,4S)-4-Hydroxy-2,3,4,5-tetrahydrodipicolinate + NADH + H+ (R04198, EC 1.17.1.8). Catalysed by 4-hydroxy-tetrahydrodipicolinate reductase: AOV_03160. Alternatively: 2,3,4,5-Tetrahydrodipicolinate + NADP+ + H2O <=> (2S,4S)-4-Hydroxy-2,3,4,5-tetrahydrodipicolinate + NADPH + H+ (R04199, EC 1.17.1.8). Catalysed by 4-hydroxy-tetrahydrodipicolinate reductase: AOV_03160.
(5) 2,3,4,5-Tetrahydrodipicolinate <=> LL-2,6-Diaminoheptanedioate. Reaction R07613. No gene is listed for this step.
(6) LL-2,6-Diaminoheptanedioate <=> meso-2,6-Diaminoheptanedioate (R02735, EC 5.1.1.7). Catalysed by diaminopimelate epimerase: dapF (AOV_04585).
(7) meso-2,6-Diaminoheptanedioate <=> L-Lysine. Reaction R00451. No gene is listed for this step.

Reaction sequence 5 (genes listed for only part of it)
(1) D-Glyceraldehyde 3-phosphate + Pyruvate <=> 1-Deoxy-D-xylulose 5-phosphate. Reaction R05636. No gene is listed for this step.
(2) 1-Deoxy-D-xylulose 5-phosphate <=> 2-C-Methyl-D-erythritol 4-phosphate. 2-C-Methyl-D-erythritol 4-phosphate + NADP+ <=> 1-Deoxy-D-xylulose 5-phosphate + NADPH + H+ (R05688, EC 1.1.1.267). Catalysed by 1-deoxy-D-xylulose-5-phosphate reductoisomerase: dxr (AOV_02620).
(3) 2-C-Methyl-D-erythritol 4-phosphate <=> 4-(Cytidine 5'-diphospho)-2-C-methyl-D-erythritol. 2-C-Methyl-D-erythritol 4-phosphate + CTP <=> 4-(Cytidine 5'-diphospho)-2-C-methyl-D-erythritol + Diphosphate (R05633, EC 2.7.7.60). Catalysed by 2-C-methyl-D-erythritol 4-phosphate cytidylyltransferase: ispD (AOV_04420).
(4) 4-(Cytidine 5'-diphospho)-2-C-methyl-D-erythritol <=> 2-Phospho-4-(cytidine 5'-diphospho)-2-C-methyl-D-erythritol. 4-(Cytidine 5'-diphospho)-2-C-methyl-D-erythritol + ATP <=> 2-Phospho-4-(cytidine 5'-diphospho)-2-C-methyl-D-erythritol + ADP (R05634, EC 2.7.1.148). Catalysed by 4-diphosphocytidyl-2-C-methyl-D-erythritol kinase: AOV_01665.
(5) 2-Phospho-4-(cytidine 5'-diphospho)-2-C-methyl-D-erythritol <=> 2-C-Methyl-D-erythritol 2,4-cyclodiphosphate. 2-Phospho-4-(cytidine 5'-diphospho)-2-C-methyl-D-erythritol <=> 2-C-Methyl-D-erythritol 2,4-cyclodiphosphate + CMP (R05637, EC 4.6.1.12). Catalysed by 2-C-methyl-D-erythritol 2,4-cyclodiphosphate synthase: AOV_04425.
(6) 2-C-Methyl-D-erythritol 2,4-cyclodiphosphate <=> 1-Hydroxy-2-methyl-2-butenyl 4-diphosphate. 2-C-Methyl-D-erythritol 2,4-cyclodiphosphate + 2 Reduced ferredoxin <=> 1-Hydroxy-2-methyl-2-butenyl 4-diphosphate + H2O + 2 Oxidized ferredoxin (R08689, EC 1.17.7.1). Catalysed by (E)-4-hydroxy-3-methylbut-2-enyl-diphosphate synthase: AOV_02610. Alternatively: 1-Hydroxy-2-methyl-2-butenyl 4-diphosphate + H2O + Oxidized flavodoxin <=> 2-C-Methyl-D-erythritol 2,4-cyclodiphosphate + Reduced flavodoxin (R10859, EC 1.17.7.3). Catalysed by (E)-4-hydroxy-3-methylbut-2-enyl-diphosphate synthase: AOV_02610.
(7) 1-Hydroxy-2-methyl-2-butenyl 4-diphosphate <=> Isopentenyl diphosphate. Reaction R05884. No gene is listed for this step.
(8) Isopentenyl diphosphate <=> Dimethylallyl diphosphate. Reaction R01123. No gene is listed for this step.

Reaction sequence 6 (genes listed for only part of it)
(1) Acetyl-CoA + Oxaloacetate <=> Citrate. Citrate + CoA <=> Acetyl-CoA + H2O + Oxaloacetate (R00351, EC 2.3.3.1). Catalysed by citrate synthase: AOV_05120.
(2) Citrate <=> cis-Aconitate. Citrate <=> cis-Aconitate + H2O (R01325, EC 4.2.1.3). Catalysed by aconitate hydratase A / 2-methylisocitrate dehydratase: acnA (AOV_03810).
(3) cis-Aconitate <=> Isocitrate. Isocitrate <=> cis-Aconitate + H2O (R01900, EC 4.2.1.3). Catalysed by aconitate hydratase A / 2-methylisocitrate dehydratase: acnA.
(4) Isocitrate <=> Glyoxylate. Reaction R00479. No gene is listed for this step.
(5) Acetyl-CoA + Glyoxylate => (S)-Malate. Reaction R00472 or R00473 then R10612. No gene is listed for this step.
(6) (S)-Malate <=> Oxaloacetate. (S)-Malate + NAD+ <=> Oxaloacetate + NADH + H+ (R00342, EC 1.1.1.37). Catalysed by malate dehydrogenase: AOV_01965.

Reaction sequence 7 (genes listed for only part of it)
(1) Ammonia <=> L-Glutamine. ATP + L-Glutamate + Ammonia <=> ADP + Orthophosphate + L-Glutamine (R00253, EC 6.3.1.2). Catalysed by glutamine synthetase: glnA (AOV_00640), glnA (AOV_05055).
(2) L-Glutamine <=> Carbamoyl phosphate. 2 ATP + L-Glutamine + HCO3- + H2O <=> 2 ADP + Orthophosphate + L-Glutamate + Carbamoyl phosphate (R00575, EC 6.3.5.5). Catalysed by carbamoyl-phosphate synthase large subunit: carB (AOV_03450); carbamoyl-phosphate synthase small subunit: AOV_02870.
(3) Carbamoyl phosphate <=> L-Citrulline. Carbamoyl phosphate + L-Ornithine <=> Orthophosphate + L-Citrulline (R01398, EC 2.1.3.3). Catalysed by ornithine carbamoyltransferase: AOV_05005.
(4) L-Citrulline <=> N-(L-Arginino)succinate. Reaction R01954. No gene is listed for this step.
(5) N-(L-Arginino)succinate <=> L-Arginine. Reaction R01086. No gene is listed for this step.
(6) L-Arginine <=> CO2 + Ammonia. Reaction R13308. No gene is listed for this step.

Reaction sequence 8 (genes listed for only part of it)
(1) Dimethylallyl diphosphate + Isopentenyl diphosphate <=> Geranyl diphosphate. Dimethylallyl diphosphate + Isopentenyl diphosphate <=> Diphosphate + Geranyl diphosphate (R01658, EC 2.5.1.1). Catalysed by farnesyl diphosphate synthase: ispA (AOV_03105).
(2) Geranyl diphosphate + Isopentenyl diphosphate <=> trans,trans-Farnesyl diphosphate. Geranyl diphosphate + Isopentenyl diphosphate <=> Diphosphate + trans,trans-Farnesyl diphosphate (R02003, EC 2.5.1.10). Catalysed by farnesyl diphosphate synthase: ispA.
(3) trans,trans-Farnesyl diphosphate + Isopentenyl diphosphate <=> Geranylgeranyl diphosphate. Reaction R02061. No gene is listed for this step.

Further reactions
  trans-Anhydromevalonate 5-phosphate <=> Isopentenyl phosphate. trans-Anhydromevalonate 5-phosphate <=> Isopentenyl phosphate + CO2 (R12895, EC 4.1.1.126). Catalysed by flavin prenyltransferase: AOV_02295.
  (S)-2-Acetolactate <=> 3-Hydroxy-3-methyl-2-oxobutanoic acid (R05071, EC 1.1.1.86). Catalysed by ketol-acid reductoisomerase: AOV_04635.
  3-Hydroxy-3-methyl-2-oxobutanoic acid <=> (R)-2,3-Dihydroxy-3-methylbutanoate. (R)-2,3-Dihydroxy-3-methylbutanoate + NADP+ <=> 3-Hydroxy-3-methyl-2-oxobutanoic acid + NADPH + H+ (R04440, EC 1.1.1.86). Catalysed by ketol-acid reductoisomerase: AOV_04635.
  (S)-2-Aceto-2-hydroxybutanoate <=> (R)-3-Hydroxy-3-methyl-2-oxopentanoate (R05069, EC 1.1.1.86). Catalysed by ketol-acid reductoisomerase: AOV_04635.
  (R)-3-Hydroxy-3-methyl-2-oxopentanoate <=> (R)-2,3-Dihydroxy-3-methylpentanoate. (R)-2,3-Dihydroxy-3-methylpentanoate + NADP+ <=> (R)-3-Hydroxy-3-methyl-2-oxopentanoate + NADPH + H+ (R05068, EC 1.1.1.86). Catalysed by ketol-acid reductoisomerase: AOV_04635.
  2-Phosphoglycolate <=> Glycolate. 2-Phosphoglycolate + H2O <=> Glycolate + Orthophosphate (R01334, EC 3.1.3.18). Catalysed by phosphoglycolate phosphatase: AOV_00545.
  Glycine <=> L-Serine. 5,10-Methylenetetrahydrofolate + Glycine + H2O <=> Tetrahydrofolate + L-Serine (R00945, EC 2.1.2.1). Catalysed by glycine hydroxymethyltransferase: glyA (AOV_00430).
  Glycine <=> Ammonia. Glycine + Tetrahydrofolate + NAD+ <=> 5,10-Methylenetetrahydrofolate + Ammonia + CO2 + NADH + H+ (R01221, EC 1.4.1.27). Catalysed by dihydrolipoyl dehydrogenase: gor (AOV_00610), AOV_02845.
  Demethylmenaquinol <=> Menaquinol. Demethylmenaquinol + S-Adenosyl-L-methionine <=> Menaquinol + S-Adenosyl-L-homocysteine (R09736, EC 2.1.1.163). Catalysed by demethylmenaquinone methyltransferase / 2-methoxy-6-polyprenyl-1,4-benzoquinol methylase: ubiE.
  Glycine <=> 5-Aminolevulinate. Succinyl-CoA + Glycine <=> 5-Aminolevulinate + CoA + CO2 (R00830, EC 2.3.1.37). Catalysed by 5-aminolevulinate synthase: hemA (AOV_05070).
  Anthraniloyl-CoA <=> 2-Methylquinolin-4-ol. Anthraniloyl-CoA + 2 Malonyl-CoA <=> 2-Methylquinolin-4-ol + 3 CO2 + 3 CoA (R12049, EC 2.3.1.-). Catalysed by acyl carrier protein: AOV_01110.
  L-Methionine <=> S-Adenosyl-L-methionine. Orthophosphate + Diphosphate + S-Adenosyl-L-methionine <=> ATP + L-Methionine + H2O (R00177, EC 2.5.1.6). Catalysed by S-adenosylmethionine synthetase: AOV_04730.
  Shikimate 3-phosphate <=> 5-O-(1-Carboxyvinyl)-3-phosphoshikimate. Phosphoenolpyruvate + Shikimate 3-phosphate <=> Orthophosphate + 5-O-(1-Carboxyvinyl)-3-phosphoshikimate (R03460, EC 2.5.1.19). Catalysed by 3-phosphoshikimate 1-carboxyvinyltransferase: AOV_00890.
  3-Methyl-2-oxobutanoic acid <=> 2-Dehydropantoate. 5,10-Methylenetetrahydrofolate + 3-Methyl-2-oxobutanoic acid + H2O <=> Tetrahydrofolate + 2-Dehydropantoate (R01226, EC 2.1.2.11). Catalysed by 3-methyl-2-oxobutanoate hydroxymethyltransferase: AOV_00340.
  (R)-Pantoate + beta-Alanine <=> Pantothenate. ATP + (R)-Pantoate + beta-Alanine <=> AMP + Diphosphate + Pantothenate (R02473, EC 6.3.2.1). Catalysed by pantoate--beta-alanine ligase: AOV_04080.
  Phenylpyruvate <=> L-Phenylalanine. L-Phenylalanine + 2-Oxoglutarate <=> Phenylpyruvate + L-Glutamate (R00694, EC 2.6.1.1). Catalysed by aspartate aminotransferase: aatA (AOV_01760).
  L-Glutamate + L-Cysteine => gamma-L-Glutamyl-L-cysteine. ATP + L-Glutamate + L-Cysteine <=> ADP + Orthophosphate + gamma-L-Glutamyl-L-cysteine (R00894, EC 6.3.2.2). Catalysed by glutamate---cysteine ligase: AOV_05125.
  trans,trans-Farnesyl diphosphate <=> di-trans,poly-cis-Undecaprenyl diphosphate. trans,trans-Farnesyl diphosphate + 8 Isopentenyl diphosphate <=> di-trans,poly-cis-Undecaprenyl diphosphate + 8 Diphosphate (R06447, EC 2.5.1.31). Catalysed by undecaprenyl diphosphate synthase: uppS (AOV_00305).
  trans,trans-Farnesyl diphosphate <=> all-trans-Octaprenyl diphosphate. trans,trans-Farnesyl diphosphate + 5 Isopentenyl diphosphate <=> all-trans-Octaprenyl diphosphate + 5 Diphosphate (R09248, EC 2.5.1.90). Catalysed by octaprenyl-diphosphate synthase: AOV_05045.
  Acyl-carrier protein + Malonyl-CoA <=> Malonyl-[acyl-carrier protein]. Malonyl-CoA + Acyl-carrier protein <=> CoA + Malonyl-[acyl-carrier protein] (R01626, EC 2.3.1.39). Catalysed by [acyl-carrier-protein] S-malonyltransferase: fabD (AOV_00230).
  Malonyl-CoA <=> Dodecanoyl-[acyl-carrier protein]. Malonyl-CoA + Acetyl-CoA <=> Dodecanoyl-[acyl-carrier protein] (R11671). Catalysed by 3-oxoacyl-[acyl-carrier protein] reductase: AOV_02045; enoyl-[acyl-carrier protein] reductase I: AOV_01435; [acyl-carrier-protein] S-malonyltransferase: fabD.
  L-Aspartate <=> Oxaloacetate. L-Aspartate + 2-Oxoglutarate <=> Oxaloacetate + L-Glutamate (R00355, EC 2.6.1.1). Catalysed by aspartate aminotransferase: aatA.
  Glycerone phosphate <=> sn-Glycerol 1-phosphate. sn-Glycerol 1-phosphate + NAD+ <=> Glycerone phosphate + NADH + H+ (R05679, EC 1.1.1.261). Catalysed by glycerol-1-phosphate dehydrogenase [NAD(P)+]: AOV_04155.
  Glycerone phosphate <=> sn-Glycerol 1-phosphate. sn-Glycerol 1-phosphate + NADP+ <=> Glycerone phosphate + NADPH + H+ (R05680, EC 1.1.1.261). Catalysed by glycerol-1-phosphate dehydrogenase [NAD(P)+]: AOV_04155.
  Pyruvate <=> Acetyl-CoA. Pyruvate + CoA + NAD+ <=> Acetyl-CoA + CO2 + NADH + H+ (R00209, EC 1.2.1.104). Catalysed by pyruvate dehydrogenase E1 component subunit alpha: pdhA (AOV_00185); pyruvate dehydrogenase E1 component subunit beta: pdhB (AOV_04450); dihydrolipoyl dehydrogenase: gor, AOV_02845; pyruvate dehydrogenase E2 component (dihydrolipoyllysine-residue acetyltransferase): AOV_05105.
  4-Coumarate <=> 4-Hydroxystyrene. 4-Coumarate <=> 4-Hydroxystyrene + CO2 (R02952, EC 4.1.1.102). Catalysed by flavin prenyltransferase: AOV_02295.
  L-Tyrosine <=> 3-(4-Hydroxyphenyl)pyruvate. L-Tyrosine + 2-Oxoglutarate <=> 3-(4-Hydroxyphenyl)pyruvate + L-Glutamate (R00734, EC 2.6.1.1). Catalysed by aspartate aminotransferase: aatA.
  Dimethylallyl diphosphate <=> tRNA containing 6-isopentenyladenosine. Dimethylallyl diphosphate + tRNA adenine <=> Diphosphate + tRNA containing 6-isopentenyladenosine (R01122, EC 2.5.1.75). Catalysed by tRNA dimethylallyltransferase: AOV_02670.
  2-Oxoglutarate <=> Succinyl-CoA. 2-Oxoglutarate + CoA + NAD+ <=> Succinyl-CoA + CO2 + NADH + H+ (R08549, EC 1.2.1.105). Catalysed by 2-oxoglutarate dehydrogenase E1 component: sucA (AOV_01330); dihydrolipoyl dehydrogenase: gor, AOV_02845; 2-oxoglutarate dehydrogenase E2 component (dihydrolipoamide succinyltransferase): AOV_04070.
  N-Acetyl-L-glutamate <=> N-Acetyl-L-glutamate 5-phosphate. ATP + N-Acetyl-L-glutamate <=> ADP + N-Acetyl-L-glutamate 5-phosphate (R02649, EC 2.7.2.8). Catalysed by acetylglutamate kinase: AOV_02700.
  Uroporphyrinogen I <=> Coproporphyrinogen I. Uroporphyrinogen I <=> Coproporphyrinogen I + 4 CO2 (R04972, EC 4.1.1.37). Catalysed by uroporphyrinogen decarboxylase: hemE.
  Heme <=> Heme O. Heme + H2O + trans,trans-Farnesyl diphosphate <=> Heme O + Diphosphate (R07411, EC 2.5.1.141). Catalysed by heme o synthase: AOV_03710.
  Heme O <=> Heme A. Heme O + H2O + 2 Acceptor <=> Heme A + 2 Reduced acceptor (R07412, EC 1.17.99.9). Catalysed by heme a synthase: AOV_00335.
  3-Phospho-D-glycerate <=> 3-Phospho-D-glyceroyl phosphate. ATP + 3-Phospho-D-glycerate <=> ADP + 3-Phospho-D-glyceroyl phosphate (R01512, EC 2.7.2.3). Catalysed by phosphoglycerate kinase: AOV_04570.
  L-Cystathionine <=> L-Homocysteine. L-Cystathionine + H2O <=> L-Homocysteine + Ammonia + Pyruvate (R01286, EC 4.4.1.13). Catalysed by cysteine-S-conjugate beta-lyase: AOV_00865.
  2-Phospho-D-glycerate <=> Phosphoenolpyruvate. 2-Phospho-D-glycerate <=> Phosphoenolpyruvate + H2O (R00658, EC 4.2.1.11). Catalysed by enolase 1/2/3: eno (AOV_02110).
  2-Phospho-D-glycerate <=> 3-Phospho-D-glycerate (R01518, EC 5.4.2.12). Catalysed by 2,3-bisphosphoglycerate-independent phosphoglycerate mutase: yibO (AOV_02860).
  Ammonia <=> L-Glutamine. L-Glutamine + H2O <=> L-Glutamate + Ammonia (R00256, EC 3.5.1.2, 6.3.5.5). Catalysed by carbamoyl-phosphate synthase large subunit: carB; carbamoyl-phosphate synthase small subunit: AOV_02870; phosphoribosylformylglycinamidine synthase subunit PurQ / glutaminase: AOV_03555.
  L-Proline <=> (S)-1-Pyrroline-5-carboxylate. L-Proline + Quinone <=> (S)-1-Pyrroline-5-carboxylate + Hydroquinone (R01253, EC 1.5.5.2). Catalysed by RHH-type transcriptional regulator, proline utilization regulon repressor / proline dehydrogenase / delta 1-pyrroline-5-carboxylate dehydrogenase: putA (AOV_02040).
  CDP-diacylglycerol <=> Phosphatidylserine. CDP-diacylglycerol + L-Serine <=> CMP + Phosphatidylserine (R01800, EC 2.7.8.8). Catalysed by CDP-diacylglycerol---serine O-phosphatidyltransferase: AOV_01565.
  Phosphatidylserine <=> Phosphatidylethanolamine. Phosphatidylserine <=> Phosphatidylethanolamine + CO2 (R02055, EC 4.1.1.65). Catalysed by phosphatidylserine decarboxylase: psd (AOV_01570).
  Phosphatidate <=> CDP-diacylglycerol. CTP + Phosphatidate <=> Diphosphate + CDP-diacylglycerol (R01799, EC 2.7.7.41). Catalysed by phosphatidate cytidylyltransferase: AOV_00310.
  Phosphatidate <=> 1-Acyl-sn-glycerol 3-phosphate. Phosphatidate + CoA <=> 1-Acyl-sn-glycerol 3-phosphate + Acyl-CoA (R02241, EC 2.3.1.51). Catalysed by 1-acyl-sn-glycerol-3-phosphate acyltransferase: AOV_04935.
  ADP <=> ATP. ATP + NDP <=> ADP + Nucleoside triphosphate (R00331, EC 2.7.4.6). Catalysed by nucleoside-diphosphate kinase: AOV_04270.
  sn-Glycerol 3-phosphate <=> Glycerone phosphate. sn-Glycerol 3-phosphate + NAD+ <=> Glycerone phosphate + NADH + H+ (R00842, EC 1.1.1.94). Catalysed by glycerol-3-phosphate dehydrogenase (NAD(P)+): AOV_03640.
  sn-Glycerol 3-phosphate <=> Glycerone phosphate. sn-Glycerol 3-phosphate + NADP+ <=> Glycerone phosphate + NADPH + H+ (R00844, EC 1.1.1.94). Catalysed by glycerol-3-phosphate dehydrogenase (NAD(P)+): AOV_03640.
  sn-Glycerol 3-phosphate <=> 1-Acyl-sn-glycerol 3-phosphate. Acyl phosphate + sn-Glycerol 3-phosphate <=> 1-Acyl-sn-glycerol 3-phosphate + Orthophosphate (R12241, EC 2.3.1.275). Catalysed by acyl phosphate:glycerol-3-phosphate acyltransferase: AOV_04685.
  D-Ribulose 5-phosphate <=> D-Xylulose 5-phosphate (R01529, EC 5.1.3.1). Catalysed by ribulose-phosphate 3-epimerase: rpe (AOV_05025).
  2-Polyprenyl-6-methoxyphenol <=> 2-Polyprenyl-6-methoxy-1,4-benzoquinone. 2-Polyprenyl-6-methoxyphenol + Oxygen <=> 2-Polyprenyl-6-methoxy-1,4-benzoquinone + H2O (R08773, EC 1.14.13.-). Catalysed by 2-octaprenyl-6-methoxyphenol hydroxylase: ubiH.
  2-Polyprenyl-6-methoxy-1,4-benzoquinone <=> 2-Polyprenyl-3-methyl-6-methoxy-1,4-benzoquinone. 2-Polyprenyl-6-methoxy-1,4-benzoquinone + S-Adenosyl-L-methionine <=> 2-Polyprenyl-3-methyl-6-methoxy-1,4-benzoquinone + S-Adenosyl-L-homocysteine (R08774). Catalysed by demethylmenaquinone methyltransferase / 2-methoxy-6-polyprenyl-1,4-benzoquinol methylase: ubiE.
  2-Polyprenyl-3-methyl-6-methoxy-1,4-benzoquinone <=> 2-Polyprenyl-3-methyl-5-hydroxy-6-methoxy-1,4-benzoquinone. 2-Polyprenyl-3-methyl-6-methoxy-1,4-benzoquinone + Reduced acceptor + Oxygen <=> 2-Polyprenyl-3-methyl-5-hydroxy-6-methoxy-1,4-benzoquinone + Acceptor + H2O (R08775, EC 1.14.13.-). Catalysed by 3-demethoxyubiquinol 3-hydroxylase: cog7.
  D-Fructose 1,6-bisphosphate <=> Glycerone phosphate + D-Glyceraldehyde 3-phosphate (R01068, EC 4.1.2.13). Catalysed by fructose-bisphosphate aldolase, class I: AOV_05095.
  D-Glyceraldehyde 3-phosphate <=> Glycerone phosphate (R01015, EC 5.3.1.1). Catalysed by triosephosphate isomerase (TIM): tpiA (AOV_01940).
  D-Glyceraldehyde 3-phosphate <=> 3-Phospho-D-glyceroyl phosphate. D-Glyceraldehyde 3-phosphate + Orthophosphate + NAD+ <=> 3-Phospho-D-glyceroyl phosphate + NADH + H+ (R01061, EC 1.2.1.12). Catalysed by glyceraldehyde 3-phosphate dehydrogenase (phosphorylating): AOV_04750.
  D-Glyceraldehyde 3-phosphate + D-Fructose 6-phosphate <=> D-Erythrose 4-phosphate + D-Xylulose 5-phosphate. D-Fructose 6-phosphate + D-Glyceraldehyde 3-phosphate <=> D-Erythrose 4-phosphate + D-Xylulose 5-phosphate (R01067, EC 2.2.1.1). Catalysed by transketolase: tktA (AOV_03065).
  D-Glyceraldehyde 3-phosphate + Sedoheptulose 7-phosphate <=> D-Xylulose 5-phosphate + D-Ribose 5-phosphate. Sedoheptulose 7-phosphate + D-Glyceraldehyde 3-phosphate <=> D-Ribose 5-phosphate + D-Xylulose 5-phosphate (R01641, EC 2.2.1.1). Catalysed by transketolase: tktA.
  D-Ribose 5-phosphate <=> 5-Phospho-alpha-D-ribose 1-diphosphate. ATP + D-Ribose 5-phosphate <=> AMP + 5-Phospho-alpha-D-ribose 1-diphosphate (R01049, EC 2.7.6.1). Catalysed by ribose-phosphate pyrophosphokinase: AOV_03800.
  D-Ribose 5-phosphate <=> D-Ribulose 5-phosphate (R01056, EC 5.3.1.6). Catalysed by ribose 5-phosphate isomerase B: AOV_01985.
  D-Glyceraldehyde 3-phosphate + Sedoheptulose 7-phosphate <=> D-Erythrose 4-phosphate + D-Fructose 6-phosphate. Sedoheptulose 7-phosphate + D-Glyceraldehyde 3-phosphate <=> D-Erythrose 4-phosphate + D-Fructose 6-phosphate (R08575, EC 2.2.1.2). Catalysed by transaldolase: AOV_02370.
  D-Fructose 6-phosphate <=> D-Fructose 1,6-bisphosphate. D-Fructose 1,6-bisphosphate + H2O <=> D-Fructose 6-phosphate + Orthophosphate (R00762, EC 3.1.3.11). Catalysed by fructose-1,6-bisphosphatase II: AOV_03565.
  2-Oxoadipate <=> Glutaryl-CoA. 2-Oxoadipate + CoA + NAD+ <=> Glutaryl-CoA + CO2 + NADH + H+ (R01933, EC 1.2.1.-). Catalysed by dihydrolipoyl dehydrogenase: gor, AOV_02845; 2-oxoglutarate dehydrogenase E2 component (dihydrolipoamide succinyltransferase): AOV_04070.
  Propanoyl-CoA <=> (S)-Methylmalonyl-CoA. ATP + Propanoyl-CoA + HCO3- <=> ADP + Orthophosphate + (S)-Methylmalonyl-CoA (R01859, EC 6.4.1.3). Catalysed by propionyl-CoA carboxylase alpha subunit: pycA (AOV_02960); propionyl-CoA carboxylase beta subunit: AOV_02715.
  Isocitrate <=> Oxalosuccinate. Isocitrate + NADP+ <=> Oxalosuccinate + NADPH + H+ (R01899, EC 1.1.1.42). Catalysed by isocitrate dehydrogenase: icd (AOV_04255).
  Oxalosuccinate <=> 2-Oxoglutarate. Oxalosuccinate <=> 2-Oxoglutarate + CO2 (R00268, EC 1.1.1.42). Catalysed by isocitrate dehydrogenase: icd.
  (S)-Malate <=> Fumarate. (S)-Malate <=> Fumarate + H2O (R01082, EC 4.2.1.2). Catalysed by fumarate hydratase, class II: fumC (AOV_03460).
  1D-myo-Inositol 3-phosphate <=> myo-Inositol. 1D-myo-Inositol 3-phosphate + H2O <=> myo-Inositol + Orthophosphate (R01187, EC 3.1.3.25). Catalysed by myo-inositol-1(or 4)-monophosphatase: AOV_01595.
  Succinate <=> Succinyl-CoA. ATP + Succinate + CoA <=> ADP + Orthophosphate + Succinyl-CoA (R00405, EC 6.2.1.5). Catalysed by succinyl-CoA synthetase alpha subunit: sucD (AOV_00660); succinyl-CoA synthetase beta subunit: AOV_00665.
  Succinate <=> Fumarate. Quinone + Succinate <=> Hydroquinone + Fumarate (R02164, EC 1.3.5.1). Catalysed by succinate dehydrogenase flavoprotein subunit: sdhA (AOV_00445); succinate dehydrogenase iron-sulfur subunit: AOV_00450; succinate dehydrogenase cytochrome b subunit: AOV_00900; succinate dehydrogenase membrane anchor subunit: AOV_00905.
  Fe-coproporphyrin III <=> Coproporphyrin III. Fe-coproporphyrin III + 2 H+ <=> Coproporphyrin III + Fe2+ (R11329, EC 4.99.1.9). Catalysed by protoporphyrin/coproporphyrin ferrochelatase: hemH.
  Aminofructose 6-phosphate <=> Iminoerythrose 4-phosphate. Aminofructose 6-phosphate + D-Ribose 5-phosphate <=> Iminoerythrose 4-phosphate + Sedoheptulose 7-phosphate (R06590, EC 2.2.1.1). Catalysed by transketolase: tktA.
  AMP <=> ADP. ATP + AMP <=> 2 ADP (R00127, EC 2.7.4.3). Catalysed by adenylate kinase: AOV_03230.
  IMP <=> 1-(5'-Phosphoribosyl)-5-formamido-4-imidazolecarboxamide. IMP + H2O <=> 1-(5'-Phosphoribosyl)-5-formamido-4-imidazolecarboxamide (R01127, EC 3.5.4.10). Catalysed by phosphoribosylaminoimidazolecarboxamide formyltransferase / IMP cyclohydrolase: purH (AOV_04120).
  IMP <=> Xanthosine 5'-phosphate. IMP + NAD+ + H2O <=> Xanthosine 5'-phosphate + NADH + H+ (R01130, EC 1.1.1.205). Catalysed by IMP dehydrogenase: guaB (AOV_00210).
  Xanthosine 5'-phosphate <=> Xanthosine. Xanthosine 5'-phosphate + H2O <=> Xanthosine + Orthophosphate (R02719, EC 3.1.3.5). Catalysed by 5'/3'-nucleotidase: AOV_01525.
  5-Phosphoribosylamine <=> 5-Phospho-alpha-D-ribose 1-diphosphate. 5-Phosphoribosylamine + Diphosphate + L-Glutamate <=> L-Glutamine + 5-Phospho-alpha-D-ribose 1-diphosphate + H2O (R01072, EC 2.4.2.14). Catalysed by amidophosphoribosyltransferase: AOV_04530.
  Apo-[acyl-carrier protein] <=> Acyl-carrier protein. CoA + Apo-[acyl-carrier protein] <=> Adenosine 3',5'-bisphosphate + Acyl-carrier protein (R01625, EC 2.7.8.7). Catalysed by holo-[acyl-carrier protein] synthase: AOV_01725.
  N-Acetylornithine <=> N-Acetyl-L-glutamate 5-semialdehyde. N-Acetylornithine + 2-Oxoglutarate <=> N-Acetyl-L-glutamate 5-semialdehyde + L-Glutamate (R02283, EC 2.6.1.11). Catalysed by acetylornithine/N-succinyldiaminopimelate aminotransferase: argD (AOV_01060).
  5-Phosphoribosylamine <=> 5'-Phosphoribosylglycinamide. ATP + 5-Phosphoribosylamine + Glycine <=> ADP + Orthophosphate + 5'-Phosphoribosylglycinamide (R04144, EC 6.3.4.13). Catalysed by phosphoribosylamine---glycine ligase: purD (AOV_03720).
  5'-Phosphoribosylglycinamide <=> 5'-Phosphoribosyl-N-formylglycinamide. 10-Formyltetrahydrofolate + 5'-Phosphoribosylglycinamide <=> Tetrahydrofolate + 5'-Phosphoribosyl-N-formylglycinamide (R04325, EC 2.1.2.2). Catalysed by phosphoribosylglycinamide formyltransferase 1: purN (AOV_02435), AOV_03530.
  5'-Phosphoribosyl-N-formylglycinamide <=> 2-(Formamido)-N1-(5'-phosphoribosyl)acetamidine. ATP + 5'-Phosphoribosyl-N-formylglycinamide + L-Glutamine + H2O <=> ADP + Orthophosphate + 2-(Formamido)-N1-(5'-phosphoribosyl)acetamidine + L-Glutamate (R04463, EC 6.3.5.3). Catalysed by phosphoribosylformylglycinamidine synthase subunit PurQ / glutaminase: AOV_03555; phosphoribosylformylglycinamidine synthase subunit PurSL: purL (AOV_03595).
  2-(Formamido)-N1-(5'-phosphoribosyl)acetamidine <=> Aminoimidazole ribotide. ATP + 2-(Formamido)-N1-(5'-phosphoribosyl)acetamidine <=> ADP + Orthophosphate + Aminoimidazole ribotide (R04208, EC 6.3.3.1). Catalysed by phosphoribosylformylglycinamidine cyclo-ligase: purM (AOV_03630).
  Aminoimidazole ribotide <=> 5-Carboxyamino-1-(5-phospho-D-ribosyl)imidazole. ATP + Aminoimidazole ribotide + HCO3- <=> ADP + Orthophosphate + 5-Carboxyamino-1-(5-phospho-D-ribosyl)imidazole (R07404, EC 6.3.4.18). Catalysed by 5-(carboxyamino)imidazole ribonucleotide synthase: purK (AOV_03820).
  5-Carboxyamino-1-(5-phospho-D-ribosyl)imidazole <=> 1-(5-Phospho-D-ribosyl)-5-amino-4-imidazolecarboxylate (R07405, EC 5.4.99.18). Catalysed by 5-(carboxyamino)imidazole ribonucleotide mutase: AOV_04410.
  1-(5-Phospho-D-ribosyl)-5-amino-4-imidazolecarboxylate <=> 1-(5'-Phosphoribosyl)-5-amino-4-(N-succinocarboxamide)-imidazole. ATP + 1-(5-Phospho-D-ribosyl)-5-amino-4-imidazolecarboxylate + L-Aspartate <=> ADP + Orthophosphate + 1-(5'-Phosphoribosyl)-5-amino-4-(N-succinocarboxamide)-imidazole (R04591, EC 6.3.2.6). Catalysed by phosphoribosylaminoimidazole-succinocarboxamide synthase: AOV_00320.
  1-(5'-Phosphoribosyl)-5-amino-4-(N-succinocarboxamide)-imidazole <=> 1-(5'-Phosphoribosyl)-5-amino-4-imidazolecarboxamide. 1-(5'-Phosphoribosyl)-5-amino-4-(N-succinocarboxamide)-imidazole <=> Fumarate + 1-(5'-Phosphoribosyl)-5-amino-4-imidazolecarboxamide (R04559, EC 4.3.2.2). Catalysed by adenylosuccinate lyase: AOV_01230.
  1-(5'-Phosphoribosyl)-5-amino-4-imidazolecarboxamide <=> 1-(5'-Phosphoribosyl)-5-formamido-4-imidazolecarboxamide. 10-Formyltetrahydrofolate + 1-(5'-Phosphoribosyl)-5-amino-4-imidazolecarboxamide <=> Tetrahydrofolate + 1-(5'-Phosphoribosyl)-5-formamido-4-imidazolecarboxamide (R04560, EC 2.1.2.3). Catalysed by phosphoribosylaminoimidazolecarboxamide formyltransferase / IMP cyclohydrolase: purH.
  2-Octaprenyl-6-methoxy-1,4-benzoquinone <=> 2-Octaprenyl-3-methyl-6-methoxy-1,4-benzoquinone. 2-Octaprenyl-6-methoxy-1,4-benzoquinone + S-Adenosyl-L-methionine <=> 2-Octaprenyl-3-methyl-6-methoxy-1,4-benzoquinone + S-Adenosyl-L-homocysteine (R04990). Catalysed by demethylmenaquinone methyltransferase / 2-methoxy-6-polyprenyl-1,4-benzoquinol methylase: ubiE.
  2-Octaprenyl-3-methyl-5-hydroxy-6-methoxy-1,4-benzoquinone <=> Ubiquinone-8. 2-Octaprenyl-3-methyl-5-hydroxy-6-methoxy-1,4-benzoquinone + S-Adenosyl-L-methionine <=> Ubiquinone-8 + S-Adenosyl-L-homocysteine (R05614, EC 2.1.1.64). Catalysed by 2-polyprenyl-6-hydroxyphenyl methylase / 3-demethylubiquinone-9 3-methyltransferase: ubiG.
  Enzyme N6-(dihydrolipoyl)lysine + NAD+ <=> Enzyme N6-(lipoyl)lysine + NADH + H+ (R07618, EC 1.8.1.4). Catalysed by dihydrolipoyl dehydrogenase: gor, AOV_02845.

Other genes on the map
  AOV_00535: pyruvate, phosphate dikinase [K01006; EC 2.7.9.1]
  AOV_03140: phosphate acyltransferase [K03621; EC 2.3.1.274]

This pathway is Biosynthesis of secondary metabolites - Anaplasma ovis.
KEGG pathway aoh01110
Class: Pathway map
